AGORA2 Escherichia coli KTE214: Heme synthesis
Organism: Escherichia coli KTE214
9 reactions and 11 genes.

- Fe2+ + Protoporphyrin -> 2 proton + Protoheme in the cytosol. Ferrochelatase, Cytosol, encoded by A173_RS17445.
- Farnesyl diphosphate + Water + Protoheme -> Heme O + Diphosphate in the cytosol. Heme O synthase (EC 2.5.1.-), encoded by A173_RS17675.
- L-Glutamate 1-semialdehyde <-> 5-Amino-4-oxopentanoate in the cytosol. glutamate-1-semialdehyde aminotransferase (EC 5.4.3.8), encoded by A173_RS19160.
- 2 5-Amino-4-oxopentanoate -> 2 Water + proton + Porphobilinogen in the cytosol. Porphobilinogen Synthase (EC 4.2.1.24), encoded by A173_RS17940.
- Water + 4 Porphobilinogen -> Hydroxymethylbilane + 4 Ammonium in the cytosol. Hydroxymethylbilane Synthase (EC 2.5.1.61, 4.3.1.8), encoded by A173_RS23700.
- Hydroxymethylbilane -> Water + Uroporphyrinogen III in the cytosol. Uroporphyrinogen-Iii Synthase (EC 4.2.1.75), encoded by (WP_000026030.1 or A173_RS23705) or (WP_001275885.1 or A173_RS18040).
- 4 proton + Uroporphyrinogen III -> 4 Carbon dioxide + Coproporphyrinogen III in the cytosol. Uroporphyrinogen Decarboxylase (Uroporphyrinogen Iii) (EC 4.1.1.37), encoded by A173_RS22625.
- Coproporphyrinogen III + 2 proton + O2 -> 2 Carbon dioxide + 2 Water + Protoporphyrinogen IX in the cytosol. Coproporphyrinogen Oxidase (O2 Required) (EC 1.3.3.3), encoded by A173_RS06895.
- UroporphyrinogenI + 4 proton -> 4 Carbon dioxide + Coproporphyrinogen I in the cytosol. uroporphyrinogen decarboxylase (uroporphyrinogen I) (EC 4.1.1.37), encoded by A173_RS22625.